De Novo Triacylglycerol Biosynthesis TG(20:2(11Z,14Z)/20:3(5Z,8Z,11Z)/22:5(4Z,7Z,10Z,13Z,16Z)) (SMP0034697, PW035599)

Organism: Homo sapiens
Category: Metabolite Pathway / Metabolic

Summary:
A triglyceride (TG, triacylglycerol, TAG, or triacylglyceride) is an ester derived from glycerol and three fatty acids. Triglycerides are the main constituents of body fat in humans and other animals, as well as vegetable fat. They are also present in the blood to enable the bidirectional transference of adipose fat and blood glucose from the liver, and are a major component of human skin oils. (Wikipedia) De novo biosynthesis of triglycerides is also known as the phosphatidic acid pathway, and it is mainly associated with the liver and adipose tissue. All membrane-localized enzymes are coloured dark green in the image. First, dihydroxyacetone phosphate (or glycerone phosphate) from glycolysis is used by the cytosolic enzyme glycerol-3-phosphate dehydrogenase [NAD(+)] to synthesize sn-glycerol 3-phosphate. Second, the mitochondrial outer membrane enzyme glycerol-3-phosphate acyltransferase esterifies an acyl-group to the sn-1 position of sn-glycerol 3-phosphate to form 1-acyl-sn-glycerol 3-phosphate (lysophosphatidic acid or LPA). The next three steps are localized to the endoplasmic reticulum membrane. The enzyme 1-acyl-sn-glycerol-3-phosphate acyltransferase converts LPA into phosphatidic acid (1,2-diacyl-sn-glycerol 3-phosphate) by esterifying an acyl-group to the sn-2 position of the glycerol backbone. Next, magnesium-dependent phosphatidate phosphatase catalyzes the conversion of phosphatidic acid into diacylglycerol. Last, the enzyme diacylglycerol O-acyltransferase synthesizes triacylglycerol from diacylglycerol and a fatty acyl-CoA.

Steps:
1. NADH + Dihydroxyacetone phosphate + Hydrogen Ion => NAD + Glycerol 3-phosphate; catalysed by Glycerol-3-phosphate dehydrogenase [NAD(+)], cytoplasmic (GPD1)
2. Eicosadienoyl-CoA + Glycerol 3-phosphate => Coenzyme A + LPA(20:2(11Z,14Z)/0:0); catalysed by Glycerol-3-phosphate acyltransferase 1, mitochondrial (GPAM)
3. Meadoyl-CoA + LPA(20:2(11Z,14Z)/0:0) => Coenzyme A + PA(20:2(11Z,14Z)/20:3(5Z,8Z,11Z)); catalysed by 1-acyl-sn-glycerol-3-phosphate acyltransferase alpha (AGPAT1)
4. Water + PA(20:2(11Z,14Z)/20:3(5Z,8Z,11Z)) => DG(20:2(11Z,14Z)/20:3(5Z,8Z,11Z)/0:0) + Phosphate; catalysed by Phosphatidate phosphatase LPIN1 (LPIN1)
5. Osbondoyl-CoA + DG(20:2(11Z,14Z)/20:3(5Z,8Z,11Z)/0:0) => Coenzyme A + TG(20:2(11Z,14Z)/20:3(5Z,8Z,11Z)/22:5(4Z,7Z,10Z,13Z,16Z)); catalysed by Diacylglycerol O-acyltransferase 1 (DGAT1)

Linked pathways:
Glycolysis via Dihydroxyacetone phosphate

Proteins:
Glycerol-3-phosphate acyltransferase 1, mitochondrial (GPAM, Q9HCL2); Glycerol-3-phosphate dehydrogenase [NAD(+)], cytoplasmic (GPD1, P21695); 1-acyl-sn-glycerol-3-phosphate acyltransferase alpha (AGPAT1, Q99943); Diacylglycerol O-acyltransferase 1 (DGAT1, O75907); Phosphatidate phosphatase LPIN1 (LPIN1, Q14693)

Metabolites:
Coenzyme A; DG(20:2(11Z,14Z)/20:3(5Z,8Z,11Z)/0:0); Dihydroxyacetone phosphate; Eicosadienoyl-CoA; Glycerol 3-phosphate; Hydrogen Ion; LPA(20:2(11Z,14Z)/0:0); Meadoyl-CoA; NAD; NADH; Osbondoyl-CoA; PA(20:2(11Z,14Z)/20:3(5Z,8Z,11Z)); Phosphate; TG(20:2(11Z,14Z)/20:3(5Z,8Z,11Z)/22:5(4Z,7Z,10Z,13Z,16Z)); Water

References:
PMID 18238778, PMID 21873652, PMID 16214399, PMID 8944226, PMID 24549054, PMID 7772607, PMID 14702039, PMID 17974005